One subsystem of AGORA2 Enterobacter mori 800721 17, a genome-scale metabolic model of Enterobacter mori 800721 17, version 2.01: 11 reactions and 5 genes.

- ATP + Cobinamide + H+ ⇌ Adenosyl cobinamide + triphosphate(5-) in the cytosol. Cobinamide adenyltransferase (EC 2.5.1.17), encoded by CA284_RS20045. MetaNetX MNXR81868.
- Adenosyl cobinamide + ATP → Adenosyl cobinamide phosphate + ADP + H+ in the cytosol. Adenosyl cobinamide kinase (EC 2.7.1.156), no gene assigned. MetaNetX MNXR81559.
- Adenosyl cobinamide phosphate + GTP + H+ → Adenosine-GDP-cobinamide + Diphosphate in the cytosol. Adenosyl cobinamide phosphate guanyltransferase (EC 2.7.1.156), no gene assigned. MetaNetX MNXR356.
- Adenosine-GDP-cobinamide + N1-(alpha-D-ribosyl)-5,6-dimethylbenzimidazole → Adenosylcobalamin + GMP + H+ in the cytosol. Adenosylcobalamin 5-phosphate synthase (EC 3.1.3.73), no gene assigned. MetaNetX MNXR81563.
- 2 S-Adenosyl-L-methionine + Coproporphyrinogen III → 2 CO2 + 2 5-Deoxyadenosine + 2 L-methionine + Protoporphyrinogen IX in the cytosol. Oxygen Independent coproporphyrinogen-III oxidase (EC 1.3.99.22), encoded by CA284_RS19440. MetaNetX MNXR1273.
- 3 Fumarate + Protoporphyrinogen IX → Protoporphyrin + 3 Succinate in the cytosol. protoporphyrinogen oxidase (anaerobic) (EC 1.3.3.4), encoded by CA284_RS15530. MetaNetX MNXR69778.
- ATP + Cob(I)yrinate a,c diamide + H+ → Adenosyl cobyrinate diamide + triphosphate(5-) in the cytosol. cob(I)yrinic acid a,c-diamide adenosyltransferase (EC 2.5.1.17), encoded by CA284_RS20045. MetaNetX MNXR82082.
- N1-(5-Phospho-alpha-D-ribosyl)-5,6-dimethylbenzimidazole + H2O → phosphate + N1-(alpha-D-ribosyl)-5,6-dimethylbenzimidazole in the cytosol. alpha-ribazole 5-phosphate phosphatase (EC 3.1.3.-), no gene assigned. MetaNetX MNXR4671.
- Fe2+ + sirohydrochlorin → 3 H+ + Siroheme in the cytosol. sirohydrochlorin ferrochelatase (EC 2.1.1.107, 1.3.1.76, 4.99.1.4), encoded by CA284_RS07440 or CA284_RS22770. MetaNetX MNXR69900.
- S-Adenosyl-L-methionine + Uroporphyrinogen III ⇌ S-Adenosyl-L-homocysteine + H+ + Precorrin 1 in the cytosol. S adenosyl L methionine uroporphyrinogen III C methyltransferase, encoded by CA284_RS22770 or CA284_RS07440. MetaNetX MNXR5475.
- S-Adenosyl-L-methionine + Precorrin 1 ⇌ S-Adenosyl-L-homocysteine + dihydrosirohydrochlorin in the cytosol. S adenosyl L methionine precorrin 1 C methyltransferase, encoded by CA284_RS07440 or CA284_RS22770. MetaNetX MNXR6043.

Subsystem: Vitamin B12 metabolism